blankName (saracardoso/Metabolic_Models): Beta oxidation of di-unsaturated fatty acids (n-6) (mitochondrial)
Organism: Homo sapiens
19 reactions and 16 genes.

1. MAR03275, EC 1.3.8.7, 1.3.8.8, 1.3.8.9, 1.3.99.-
   FAD + linoleoyl-CoA → FADH2 + trans,cis,cis-2,9,12-octadecatrienoyl-CoA  (mitochondria)
   Genes: ACADVL or ACADL or ACADM or ACAD9
   Evidence: PMID 8973539, 10407780, 11356167

2. MAR03277, EC 4.2.1.17
   H2O + trans,cis,cis-2,9,12-octadecatrienoyl-CoA → (3S)-3-hydroxylinoleoyl-CoA  (mitochondria)
   Genes: HADHA and EHHADH and ECHS1
   Evidence: PMID 9920399, 10407780, 7923814, 9568246

3. MAR03278, EC 1.1.1.35, 1.1.1.211
   (3S)-3-hydroxylinoleoyl-CoA + NAD+ → 3-oxolinoleoyl-CoA + H+ + NADH  (mitochondria)
   Genes: HSD17B10 and HADHA and HADH
   Evidence: PMID 7846063

4. MAR03279, EC 2.3.1.16, 1.1.1.211
   3-oxolinoleoyl-CoA + CoA → acetyl-CoA + cis,cis-palmito-7,10-dienoyl-CoA  (mitochondria)
   Genes: HADHA and HADHB and ACAA2
   Evidence: PMID 10407780, 9920399, 7923814, 9568246

5. MAR03280, EC 1.3.8.7, 1.3.8.8, 1.3.8.9, 1.3.99.-
   cis,cis-palmito-7,10-dienoyl-CoA + FAD → FADH2 + trans,cis,cis-2,7,10-hexadecatrienoyl-CoA  (mitochondria)
   Genes: ACADVL or ACADL or ACADM or ACAD9
   Evidence: PMID 8973539, 10407780, 11356167

6. MAR03281, EC 4.2.1.17
   H2O + trans,cis,cis-2,7,10-hexadecatrienoyl-CoA → (3S)-3-hydroxy-cis,cis-palmito-7,10-dienoyl-CoA  (mitochondria)
   Genes: HADHA and EHHADH and ECHS1
   Evidence: PMID 9920399, 9568246, 7923814, 10407780, 7775433, 10407780

7. MAR03282, EC 1.1.1.35, 1.1.1.211
   (3S)-3-hydroxy-cis,cis-palmito-7,10-dienoyl-CoA + NAD+ → 3-oxo-cis,cis-7,10-hexadecadienoyl-CoA + H+ + NADH  (mitochondria)
   Genes: HSD17B10 and HADHA and HADH
   Evidence: PMID 10407780, 7775433

8. MAR03283, EC 2.3.1.16, 1.1.1.211
   3-oxo-cis,cis-7,10-hexadecadienoyl-CoA + CoA → acetyl-CoA + cis,cis-myristo-5,8-dienoyl-CoA  (mitochondria)
   Genes: HADHA and HADHB and ACAA2
   Evidence: PMID 10407780, 9568246, 7923814, 9920399, 7775433, 10407780

9. MAR03284, EC 1.3.8.7, 1.3.8.8, 1.3.8.9, 1.3.99.-
   cis,cis-myristo-5,8-dienoyl-CoA + FAD → FADH2 + trans-2-cis,cis-5,8-tetradecatrienoyl-CoA  (mitochondria)
   Genes: ACADVL or ACADL or ACADM or ACAD9
   Evidence: PMID 8973539, 10407780, 11356167

10. MAR03285, EC 4.2.1.17
   H2O + trans-2-cis,cis-5,8-tetradecatrienoyl-CoA → 3(S)-hydroxy-(5Z,8Z)-tetradecadienoyl-CoA  (mitochondria)
   Genes: HADHA and EHHADH and ECHS1

11. MAR03286, EC 1.1.1.35, 1.1.1.211
   3(S)-hydroxy-(5Z,8Z)-tetradecadienoyl-CoA + NAD+ → 3-oxo-cis,cis-5,8-tetradecadienoyl-CoA + H+ + NADH  (mitochondria)
   Genes: HSD17B10 and HADHA and HADH

12. MAR03287, EC 2.3.1.16, 1.1.1.211
   3-oxo-cis,cis-5,8-tetradecadienoyl-CoA + CoA → acetyl-CoA + cis,cis-3,6-dodecadienoyl-CoA  (mitochondria)
   Genes: HADHA and HADHB and ACAA2

13. MAR03288, EC 5.3.3.8, 5.3.3.-
   cis,cis-3,6-dodecadienoyl-CoA → trans,cis-lauro-2,6-dienoyl-CoA  (mitochondria)
   Genes: ECH1 or ECI1 or ECI2 or EHHADH
   Evidence: PMID 10407780

14. MAR03290, EC 4.2.1.17
   H2O + trans,cis-lauro-2,6-dienoyl-CoA → (3S)-3-hydroxydodec-cis-6-enoyl-CoA  (mitochondria)
   Genes: HADHA and EHHADH and ECHS1
   Evidence: PMID 9920399, 10407780, 7923814, 9568246

15. MAR03292, EC 1.1.1.35, 1.1.1.211
   (3S)-3-hydroxydodec-cis-6-enoyl-CoA + NAD+ → 3-oxolaur-6-cis-enoyl-CoA + H+ + NADH  (mitochondria)
   Genes: HSD17B10 and HADHA and HADH

16. MAR03293, EC 2.3.1.16, 1.1.1.211
   3-oxolaur-6-cis-enoyl-CoA + CoA → 4-cis-decenoyl-CoA + acetyl-CoA  (mitochondria)
   Genes: HADHA and HADHB and ACAA2
   Evidence: PMID 7923814, 9920399, 10407780, 9568246

17. MAR03294, EC 1.3.8.7, 1.3.8.8, 1.3.8.9, 1.3.99.-
   4-cis-decenoyl-CoA + FAD → 2-trans-4-cis-decadienoyl-CoA + FADH2  (mitochondria)
   Genes: ACADVL or ACADL or ACADM or ACAD9
   Evidence: PMID 8973539, 10407780, 11356167

18. MAR03296, EC 1.3.1.34
   2-trans-4-cis-decadienoyl-CoA + H+ + NADH → NAD+ + trans-3-decenoyl-CoA  (mitochondria)
   Genes: DECR1 or DECR2
   Evidence: PMID 7775433, 11356164 Closed in the default model.

19. MAR03298, EC 5.3.3.8
   (2E)-decenoyl-CoA ⇌ trans-3-decenoyl-CoA  (mitochondria)
   Genes: ECI1 or ECI2
   Evidence: PMID 11356164, 7775433

Genes: ACADVL, ACADL, ACADM, ACAD9, HADHA, EHHADH, ECHS1, HSD17B10, HADH, HADHB, ACAA2, ECH1, ECI1, ECI2, DECR1, DECR2